L-arginine degradation X (arginine monooxygenase pathway) in Nostoc punctiforme
Subsystem of Nostoc-punctiforme (paromita98/RECONSTRUCTION-OF-GENOME-SCALE-METABOLIC-MODEL), a genome-scale metabolic model of Nostoc punctiforme. It holds 9 reactions and 2 genes.

reaction | equation | compartment | EC | gene rule | PMID
Acetamide amidohydrolase | H2O + Acetamide -> NH3 + Acetate | cytosol | 3.5.1.4 | NC_010628_1_2780117_2781472 | -
L-Arginine:oxygen 2-oxidoreductase (decarboxylating) | O2 + L-Arginine -> H2O + CO2 + 4-Guanidinobutanamide | cytosol | 1.13.12.1 | NC_010628_1_590858_592348 | -
4-Guanidinobutanamide amidohydrolase | H2O + 4-Guanidinobutanamide -> NH3 + 4-Guanidinobutanoate | cytosol | 3.5.1.4 | NC_010628_1_2780117_2781472 | -
4-Guanidinobutanoate amidinohydrolase | H2O + 4-Guanidinobutanoate -> Urea + GABA | cytosol | 3.5.3.7 | - | -
2-phenylacetamide amidohydrolase | H2O + H+ + 2-Phenylacetamide -> NH3 + PACT | cytosol | 3.5.1.4 | NC_010628_1_2780117_2781472 | -
Indole-3-acetamide amidohydrolase | H2O + Indole-3-acetamide -> NH3 + Indoleacetate | cytosol | 3.5.1.4 | NC_010628_1_2780117_2781472 | -
AMID5 | H2O + Acrylamide -> NH3 + Acrylate | cytosol | 3.5.1.4 | NC_010628_1_2780117_2781472 | -
Acylamide aminohydrolase | H2O + Benzamide -> NH3 + Benzoate | cytosol | 3.5.1.4 | NC_010628_1_2780117_2781472 | -
Monocarboxylic acid amide amidohydrolase | H2O + Monocarboxylic acid amide -> NH3 + Carboxylic acid | cytosol | 3.5.1.4 | NC_010628_1_2780117_2781472 | -